One subsystem of AGORA2 Salmonella enterica subsp enterica serovar Agona str 41 E 09, a genome-scale metabolic model of Salmonella enterica subsp enterica serovar Agona str 41 E 09, version 2.01: 11 reactions and 2 genes.

- 5-Aminosalicylic Acid (Mesalamine) + Acetyl-CoA → N-Acetyl-5-Aminosalicylic Acid + CoA in the cytosol. 5-aminosalicylic acid acetylation, encoded by 1265652.3.2178_48.peg.
- Chloramphenicol [periplasm] + H+ [cytosol] + NADPH [cytosol] ⇌ H2O [cytosol] + NADP+ [cytosol] + Nitrosochloramphenicol [periplasm]. Chloramphenicol Microbiota nitroreduction, periplasmatic, no gene assigned.
- 4 H+ [cytosol] + 0.5 O2 [cytosol] + Ubiquinol-8 [cytosol] → H2O [cytosol] + 4 H+ [periplasm] + Ubiquinone-8 [cytosol]. Cytochrome Cbb3 oxidase (Ubiquinol), periplasmatic, no gene assigned.
- Clonazepam [periplasm] + 3 H+ [cytosol] + 3 NADPH [cytosol] ⇌ 7-Aminoclonazepam [periplasm] + 2 H2O [cytosol] + 3 NADP+ [cytosol]. Clonazepam Microbiota nitroreduction, periplasmatic, no gene assigned.
- 5-Fluorocytosine + H2O + H+ → 5-Fluorouracil + Ammonium in the cytosol. Cytosine Deaminase (5-Fluorocytosine), encoded by 1265652.3.4591.peg.
- ATP [cytosol] + H2O [cytosol] + potassium [periplasm] → ADP [cytosol] + H+ [periplasm] + potassium [cytosol] + phosphate [cytosol]. H+/K+ Gastric/Non-Gastric P-ATPase And ABC ATPase, periplasmatic (EC 3.6.3.10, 3.6.3.12), no gene assigned.
- Acetyl-CoA + Isoniazid ⇌ N-Acetylisoniazid + CoA in the cytosol. 5-aminosalicylic acid acetylation, encoded by 1265652.3.2178_48.peg.
- 3 H+ [periplasm] + 3 NADPH [cytosol] + Nitrazepam, Benzalin, Neozepam [periplasm] ⇌ 7-Amino Nitrozepam [periplasm] + 2 H2O [periplasm] + 3 NADP+ [cytosol]. Nitrazepam Microbiota nitroreduction, periplasmatic, no gene assigned.
- 2-Demethylmenaquinol 8 [cytosol] + selenate [periplasm] → 2-Demethylmenaquinone 8 [cytosol] + H2O [periplasm] + selenite [periplasm]. Selenate reductase (2-demethylmenaquinone), periplasmatic, no gene assigned.
- Menaquinol 8 [cytosol] + selenate [periplasm] → H2O [periplasm] + Menaquinone 8 [cytosol] + selenite [periplasm]. Selenate reductase (Menaquinol), periplasmatic, no gene assigned.
- 2 H+ [periplasm] + NADH [cytosol] + NADP+ [cytosol] → 2 H+ [cytosol] + NAD+ [cytosol] + NADPH [cytosol]. NAD(P) transhydrogenase, periplasmatic (EC 1.6.1.1), no gene assigned.

Genes: 1265652.3.2178_48.peg, 1265652.3.4591.peg

Subsystem: Drug metabolism